One subsystem of AGORA2 Haemophilus haemolyticus M21621, a genome-scale metabolic model of Haemophilus haemolyticus M21621, version 2.01: 4 reactions and 7 genes.
Reactions are grouped by the subsystem they have in other AGORA2 strains.

- Acetoacetate + ATP + CoA -> Acetoacetyl-CoA + AMP + Diphosphate in the cytoplasm. Acetoacetyl Coenzyme A:Acetate Coa-Transferase (EC 6.2.1.16), encoded by unknown gene and (GGC_RS01560 or GGC_RS00200).
- 2-Oxobutanoate + CoA -> Formate + Propanoyl-CoA in the cytoplasm. 2-Oxobutanoate formate lyase (EC 2.3.1.54), encoded by GGC_RS05120 or GGC_RS08055 or GGC_RS02975.
- phosphate + Propanoyl-CoA -> CoA + Propanoyl phosphate in the cytoplasm. Phosphate acetyltransferase (EC 2.3.1.8), encoded by GGC_RS01480.
- ADP + Propanoyl phosphate <-> ATP + Propionate in the cytoplasm. Propionate kinase (EC 2.7.2.1), encoded by GGC_RS01485.

Subsystem: Propanoate metabolism